Selenocompound metabolism in Streptobacillus moniliformis DSM 12112
Subsystem of 519441.6 (emmamglass/PATHGENN), a genome-scale metabolic model of Streptobacillus moniliformis DSM 12112. It holds 4 reactions and 9 genes.
The model file names no subsystems; reactions are grouped by the subsystem or pathway that their identifiers have in BiGG, VMH, KEGG or MetaCyc, so a group may be only a fragment of its pathway.
The model names genes by KEGG entries, such as pmob:HG718_01310. These are probably homologs, not this organism's own genes.

reaction | equation | compartment | EC | gene rule | PMID
rxn23129_c: ATP:selenate adenylyltransferase | Selenate + ATP ⇌ PPi + Adenylylselenate | cytosol | 2.7.7.4 | pmob:HG718_01310 or boi:BLM15_06860 or aol:S58_11700 or ahu:A6A40_03165 or ctyk:CTK_C12920 | -
rxn32752_c: Hydrogen selenide:NADP+ oxidoreductase | 3 NADPH + Selenite + 4 H+ ⇌ 3 NADP + Selenide + 3 H2O | cytosol | 1.8.1.-, 1.8.1.9 | smf:Smon_0720 or asoc:CB4_00760 or msal:DSM43276_02439 | -
rxn16213_c: methaneselenol:NADP+ oxidoreductase | Methylselenic acid + 2 NADPH + 3 H+ ⇌ Methaneselenol + 2 H2O + 2 NADP | cytosol | 1.8.1.9 | smf:Smon_0720 or asoc:CB4_00760 or msal:DSM43276_02439 | -
rxn03379_c: Selenocystathionine L-homocysteine-lyase (deaminating) | Selenocystathionine + H2O ⇌ Selenohomocysteine + NH3 + Pyruvate | cytosol | 4.4.1.8 | smf:Smon_1347 | -

Genes: pmob:HG718_01310, boi:BLM15_06860, aol:S58_11700, ahu:A6A40_03165, ctyk:CTK_C12920, smf:Smon_0720, asoc:CB4_00760, msal:DSM43276_02439, smf:Smon_1347